iGC535_Chlorobenzene (cristalzucsd/Nitrosomonaseuropaea): Reactions with no subsystem
Organism: an organism or community that the file does not name
10 reactions and 10 genes.

- 0.000202349 10-Formyltetrahydrofolate [cytosol] + 0.000202349 5-Methyltetrahydrofolate [cytosol] + 0.000253163 Acetyl-CoA [cytosol] + 0.000202349 Adenosylcobalamin [cytosol] + 0.381044 L-Alanine [cytosol] + 0.000202349 S-Adenosyl-L-methionine [cytosol] + 0.264721 L-Arginine [cytosol] + 0.148704 L-Asparagine [cytosol] + 0.218987 L-Aspartate [cytosol] + 46.7141 ATP [cytosol] + 1.81479e-06 Biotin [cytosol] + 0.00462589 Calcium [cytosol] + 0.000202349 Chorismate [cytosol] + 0.00462589 Chloride [cytosol] + 0.00242183 Cardiolipin (tetratetradecanoyl, n-C14:0) [cytosol] + 0.00731087 Cardiolipin (tetrahexadecanoyl, n-C16:0) [cytosol] + 0.0107054 Cardiolipin (tetrahexadec-9-enoyl, n-C16:1) [cytosol] + 0.000427382 Cardiolipin (tetraoctadec-11-enoyl, n-C18:1) [cytosol] + 0.000151535 Coenzyme A [cytosol] + 2.26848e-05 Co2+ [cytosol] + 0.0367349 CTP [cytosol] + 0.000629731 Copper [cytosol] + 0.0419466 L-Cysteine [cytosol] + 0.026466 DATP [cytosol] + 0.0118905 DCTP [cytosol] + 0.0118905 DGTP [cytosol] + 0.026466 DTTP [cytosol] + 0.000202349 Flavin adenine dinucleotide oxidized [cytosol] + 0.012542 Fe2+ [cytosol] + 0.177327 L-Glutamine [cytosol] + 0.246431 L-Glutamate [cytosol] + 0.29781 Glycine [cytosol] + 0.0591848 GTP [cytosol] + 42.656 H2O [cytosol] + 0.103064 L-Histidine [cytosol] + 0.263968 L-Isoleucine [cytosol] + 0.173475 Potassium [cytosol] + 0.438552 L-Leucine [cytosol] + 0.16992 L-Lysine [cytosol] + 2.81292e-05 Malonyl CoA [cytosol] + 0.100594 L-Methionine [cytosol] + 0.00770922 Magnesium [cytosol] + 0.000202349 5,10-Methylenetetrahydrofolate [cytosol] + 0.000614306 Manganese [cytosol] + 6.35176e-06 Molybdate [cytosol] + 0.00585904 Two linked disacharide tetrapeptide murein units (uncrosslinked, middle of chain) [extracellular space] + 0.00593254 Two disacharide linked murein units, tetrapeptide corsslinked tetrapeptide (A2pm->D-ala) (middle of chain) [extracellular space] + 0.000732267 Three disacharide linked murein units (tetrapeptide crosslinked tetrapeptide (A2pm->D-ala) & tetrapeptide corsslinked tetrapeptide (A2pm->D-ala)) (middle of chain) [extracellular space] + 0.00162151 Nicotinamide adenine dinucleotide [cytosol] + 4.08327e-05 Nicotinamide adenine dinucleotide - reduced [cytosol] + 0.000101628 Nicotinamide adenine dinucleotide phosphate [cytosol] + 0.000303977 Nicotinamide adenine dinucleotide phosphate - reduced [cytosol] + 0.0115647 Ammonium [cytosol] + 0.0363366 Phosphatidylethanolamine (ditetradecanoyl, n-C14:0) [cytosol] + 0.109669 Phosphatidylethanolamine (dihexadecanoyl, n-C16:0) [cytosol] + 0.16059 Phosphatidylethanolamine (dihexadec-9enoyl, n-C16:1) [cytosol] + 0.00641527 Phosphatidylethanolamine (dioctadec-11-enoyl, n-C18:1) [cytosol] + 0.00872005 Phosphatidylglycerol (ditetradecanoyl, n-C14:0) [cytosol] + 0.026319 Phosphatidylglycerol (dihexadecanoyl, n-C16:0) [cytosol] + 0.0385406 Phosphatidylglycerol (dihexadec-9-enoyl, n-C16:1) [cytosol] + 0.00153894 Phosphatidylglycerol (dioctadec-11-enoyl, n-C18:1) [cytosol] + 0.161805 L-Phenylalanine [cytosol] + 0.190096 L-Proline [cytosol] + 0.000202349 Pyridoxal 5'-phosphate [cytosol] + 0.000202349 Riboflavin [cytosol] + 0.251259 L-Serine [cytosol] + 0.00385461 Sulfate [cytosol] + 0.0140038 Glycerol teichoic acid (n=25), unlinked, D-ala (specific CL) [cytosol] + 0.000202349 5,6,7,8-Tetrahydrofolate [cytosol] + 0.000202349 Thiamine diphosphate [cytosol] + 0.226998 L-Threonine [cytosol] + 0.0560822 L-Tryptophan [cytosol] + 0.117348 L-Tyrosine [cytosol] + 4.99067e-05 Undecaprenyl diphosphate [cytosol] + 0.0396513 UTP [cytosol] + 0.276297 L-Valine [cytosol] + 0.000302162 Zinc [cytosol] → 46.666 ADP [cytosol] + 46.666 H+ [cytosol] + 46.6618 Phosphate [cytosol] + 0.286968 Diphosphate [cytosol]. Clostridium ljungdahlii biomass objective function (iAF1xxx) - WT - with 46.666 GAM estimate, no gene assigned.
- Fused thiol:disulfide interchange protein (oxidized) + Reduced thioredoxin → Fused thiol:disulfide interchange protein (reduced) + Oxidized thioredoxin in the cytosol. DsbD reductase, encoded by ALW85_RS12450 and ALW85_RS05390.
- Glutaredoxin (oxidized) + 2 Reduced glutathione → Glutaredoxin (reduced) + Oxidized glutathione in the cytosol. Glutaredoxin reductase (EC 1.8.4.2), encoded by ALW85_RS11555.
- Hydrogen peroxide + H+ + Nicotinamide adenine dinucleotide - reduced → 2 H2O + Nicotinamide adenine dinucleotide in the cytosol. NADH peroxidase (EC 1.11.1.1), encoded by ALW85_RS12860 and ALW85_RS10045.
- H+ + Hydroxylamine + Nitrite → 2 H2O + Nitrous oxide in the cytosol. CoDenitrification2, no gene assigned.
- Nicotinamide adenine dinucleotide + O-Phospho-4-hydroxy-L-threonine → 2-Amino-3-oxo-4-phosphonooxybutyrate + H+ + Nicotinamide adenine dinucleotide - reduced in the cytosol. Pyrodoxine-5-phosphate synthase a, encoded by ALW85_RS04615.
- S-Adenosyl-L-homocysteine + H2O → Adenosine + L-Homocysteine in the cytosol. ADENOSYL HOMOCYSTEINASE, encoded by ALW85_RS03455.
- Cytochrome c552 reduced + 2 H+ + nitrite → Cytochrome c552 oxidized + H2O + Nitric oxide in the periplasm. Dissimilatory nitrite reductase (NO-forming), encoded by ALW85_RS04840.
- 2 Cytochrome c552 reduced + 2 H+ + 2 Nitric oxide → 2 Cytochrome c552 oxidized + H2O + Nitrous oxide in the periplasm. Nitric Oxide Reductase, encoded by ALW85_RS10425 and ALW85_RS10430.
- 2 Cytochrome c552 reduced + Hydrogen peroxide + 2 H+ → 2 Cytochrome c552 oxidized + 2 H2O in the periplasm. Cytochrome c552  peroxidase Nitrosomonas, no gene assigned.